Fatty acid metabolism - Legionella longbeachae
KEGG pathway llo01212
Organism: Legionella longbeachae (Prokaryotes > Bacteria > other Gammaproteobacteria > Legionella)
Derived from the reference map by orthology, which does not show that the pathway is active here.
Class: Pathway map

Fatty acid biosynthesis, elongation (module M00083, complete in this genome):
1) Acetyl-[acyl-carrier protein] + Malonyl-[acyl-carrier protein] => Acetoacetyl-[acp]. Acetyl-[acyl-carrier protein] + Malonyl-[acyl-carrier protein] <=> Acetoacetyl-[acp] + CO2 + Acyl-carrier protein (R04355, EC 2.3.1.179, 2.3.1.41). Catalysed by 3-oxoacyl-[acyl-carrier-protein] synthase I: LLO_0523; 3-oxoacyl-[acyl-carrier-protein] synthase II: fabF (LLO_0522), fabF (LLO_1485), fabF-2 (LLO_3313).
2) Acetoacetyl-[acp] => (3R)-3-Hydroxybutanoyl-[acyl-carrier protein]. (3R)-3-Hydroxybutanoyl-[acyl-carrier protein] + NADP+ <=> Acetoacetyl-[acp] + NADPH + H+ (R04533, EC 1.1.1.100). Catalysed by 3-oxoacyl-[acyl-carrier protein] reductase: fabG (LLO_1483), fabG (LLO_2608).
3) (3R)-3-Hydroxybutanoyl-[acyl-carrier protein] => But-2-enoyl-[acyl-carrier protein]. (3R)-3-Hydroxybutanoyl-[acyl-carrier protein] <=> But-2-enoyl-[acyl-carrier protein] + H2O (R04428, EC 4.2.1.59). Catalysed by 3-hydroxyacyl-[acyl-carrier-protein] dehydratase: fabZ (LLO_2685).
4) But-2-enoyl-[acyl-carrier protein] => Butyryl-[acp]. Butyryl-[acp] + NAD+ <=> But-2-enoyl-[acyl-carrier protein] + NADH + H+ (R04429, EC 1.3.1.9). Catalysed by enoyl-[acyl-carrier protein] reductase I: fabI (LLO_0314), fabI (LLO_1044). Alternatively: Butyryl-[acp] + NADP+ <=> But-2-enoyl-[acyl-carrier protein] + NADPH + H+ (R04430, EC 1.3.1.10, 1.3.1.104). Catalysed by enoyl-[acyl-carrier protein] reductase I: fabI; enoyl-[acyl-carrier protein] reductase III: LLO_0519.
5) Butyryl-[acp] + Malonyl-[acyl-carrier protein] => 3-Oxohexanoyl-[acp]. Butyryl-[acp] + Malonyl-[acyl-carrier protein] <=> 3-Oxohexanoyl-[acp] + CO2 + Acyl-carrier protein (R04952, EC 2.3.1.179, 2.3.1.41). Catalysed by 3-oxoacyl-[acyl-carrier-protein] synthase I: LLO_0523; 3-oxoacyl-[acyl-carrier-protein] synthase II: fabF, fabF-2.
6) 3-Oxohexanoyl-[acp] => (3R)-3-Hydroxyhexanoyl-[acyl-carrier protein]. (3R)-3-Hydroxyhexanoyl-[acyl-carrier protein] + NADP+ <=> 3-Oxohexanoyl-[acp] + NADPH + H+ (R04953, EC 1.1.1.100). Catalysed by 3-oxoacyl-[acyl-carrier protein] reductase: fabG.
7) (3R)-3-Hydroxyhexanoyl-[acyl-carrier protein] => trans-Hex-2-enoyl-[acp]. (3R)-3-Hydroxyhexanoyl-[acyl-carrier protein] <=> trans-Hex-2-enoyl-[acp] + H2O (R04954, EC 4.2.1.59). Catalysed by 3-hydroxyacyl-[acyl-carrier-protein] dehydratase: fabZ.
8) trans-Hex-2-enoyl-[acp] => Hexanoyl-[acp]. Hexanoyl-[acp] + NAD+ <=> trans-Hex-2-enoyl-[acp] + NADH + H+ (R04955, EC 1.3.1.9). Catalysed by enoyl-[acyl-carrier protein] reductase I: fabI. Alternatively: Hexanoyl-[acp] + NADP+ <=> trans-Hex-2-enoyl-[acp] + NADPH + H+ (R04956, EC 1.3.1.10, 1.3.1.104). Catalysed by enoyl-[acyl-carrier protein] reductase I: fabI; enoyl-[acyl-carrier protein] reductase III: LLO_0519.
9) Hexanoyl-[acp] + Malonyl-[acyl-carrier protein] => 3-Oxooctanoyl-[acp]. Hexanoyl-[acp] + Malonyl-[acyl-carrier protein] <=> 3-Oxooctanoyl-[acp] + CO2 + Acyl-carrier protein (R04957, EC 2.3.1.179, 2.3.1.41). Catalysed by 3-oxoacyl-[acyl-carrier-protein] synthase I: LLO_0523; 3-oxoacyl-[acyl-carrier-protein] synthase II: fabF, fabF-2.
10) 3-Oxooctanoyl-[acp] => (3R)-3-Hydroxyoctanoyl-[acyl-carrier protein]. (3R)-3-Hydroxyoctanoyl-[acyl-carrier protein] + NADP+ <=> 3-Oxooctanoyl-[acp] + NADPH + H+ (R04536, EC 1.1.1.100). Catalysed by 3-oxoacyl-[acyl-carrier protein] reductase: fabG.
11) (3R)-3-Hydroxyoctanoyl-[acyl-carrier protein] => trans-Oct-2-enoyl-[acp]. (3R)-3-Hydroxyoctanoyl-[acyl-carrier protein] <=> trans-Oct-2-enoyl-[acp] + H2O (R04537, EC 4.2.1.59). Catalysed by 3-hydroxyacyl-[acyl-carrier-protein] dehydratase: fabZ.
12) trans-Oct-2-enoyl-[acp] => Octanoyl-[acp]. Octanoyl-[acp] + NAD+ <=> trans-Oct-2-enoyl-[acp] + NADH + H+ (R04958, EC 1.3.1.9). Catalysed by enoyl-[acyl-carrier protein] reductase I: fabI. Alternatively: Octanoyl-[acp] + NADP+ <=> trans-Oct-2-enoyl-[acp] + NADPH + H+ (R04959, EC 1.3.1.10, 1.3.1.104). Catalysed by enoyl-[acyl-carrier protein] reductase I: fabI; enoyl-[acyl-carrier protein] reductase III: LLO_0519.
13) Octanoyl-[acp] + Malonyl-[acyl-carrier protein] => 3-Oxodecanoyl-[acp]. Octanoyl-[acp] + Malonyl-[acyl-carrier protein] <=> 3-Oxodecanoyl-[acp] + CO2 + Acyl-carrier protein (R04960, EC 2.3.1.179, 2.3.1.41). Catalysed by 3-oxoacyl-[acyl-carrier-protein] synthase I: LLO_0523; 3-oxoacyl-[acyl-carrier-protein] synthase II: fabF, fabF-2.
14) 3-Oxodecanoyl-[acp] => (3R)-3-Hydroxydecanoyl-[acyl-carrier protein]. (3R)-3-Hydroxydecanoyl-[acyl-carrier protein] + NADP+ <=> 3-Oxodecanoyl-[acp] + NADPH (R04534, EC 1.1.1.100). Catalysed by 3-oxoacyl-[acyl-carrier protein] reductase: fabG.
15) (3R)-3-Hydroxydecanoyl-[acyl-carrier protein] => trans-Dec-2-enoyl-[acp]. (3R)-3-Hydroxydecanoyl-[acyl-carrier protein] <=> trans-Dec-2-enoyl-[acp] + H2O (R04535, EC 4.2.1.59). Catalysed by 3-hydroxyacyl-[acyl-carrier-protein] dehydratase: fabZ.
16) trans-Dec-2-enoyl-[acp] => Decanoyl-[acp]. Decanoyl-[acp] + NAD+ <=> trans-Dec-2-enoyl-[acp] + NADH + H+ (R04961, EC 1.3.1.9). Catalysed by enoyl-[acyl-carrier protein] reductase I: fabI. Alternatively: Decanoyl-[acp] + NADP+ <=> trans-Dec-2-enoyl-[acp] + NADPH + H+ (R04962, EC 1.3.1.10, 1.3.1.104). Catalysed by enoyl-[acyl-carrier protein] reductase I: fabI; enoyl-[acyl-carrier protein] reductase III: LLO_0519.
17) Decanoyl-[acp] + Malonyl-[acyl-carrier protein] => 3-Oxododecanoyl-[acp]. Decanoyl-[acp] + Malonyl-[acyl-carrier protein] <=> 3-Oxododecanoyl-[acp] + CO2 + Acyl-carrier protein (R04963, EC 2.3.1.179, 2.3.1.41). Catalysed by 3-oxoacyl-[acyl-carrier-protein] synthase I: LLO_0523; 3-oxoacyl-[acyl-carrier-protein] synthase II: fabF, fabF-2.
18) 3-Oxododecanoyl-[acp] => (3R)-3-Hydroxydodecanoyl-[acyl-carrier protein]. (3R)-3-Hydroxydodecanoyl-[acyl-carrier protein] + NADP+ <=> 3-Oxododecanoyl-[acp] + NADPH + H+ (R04964, EC 1.1.1.100). Catalysed by 3-oxoacyl-[acyl-carrier protein] reductase: fabG.
19) (3R)-3-Hydroxydodecanoyl-[acyl-carrier protein] => trans-Dodec-2-enoyl-[acp]. (3R)-3-Hydroxydodecanoyl-[acyl-carrier protein] <=> trans-Dodec-2-enoyl-[acp] + H2O (R04965, EC 4.2.1.59). Catalysed by 3-hydroxyacyl-[acyl-carrier-protein] dehydratase: fabZ.
20) trans-Dodec-2-enoyl-[acp] => Dodecanoyl-[acyl-carrier protein]. Dodecanoyl-[acyl-carrier protein] + NAD+ <=> trans-Dodec-2-enoyl-[acp] + NADH + H+ (R04724, EC 1.3.1.9). Catalysed by enoyl-[acyl-carrier protein] reductase I: fabI. Alternatively: Dodecanoyl-[acyl-carrier protein] + NADP+ <=> trans-Dodec-2-enoyl-[acp] + NADPH + H+ (R04725, EC 1.3.1.10, 1.3.1.104). Catalysed by enoyl-[acyl-carrier protein] reductase I: fabI; enoyl-[acyl-carrier protein] reductase III: LLO_0519.
21) Dodecanoyl-[acyl-carrier protein] + Malonyl-[acyl-carrier protein] => 3-Oxotetradecanoyl-[acp]. Dodecanoyl-[acyl-carrier protein] + Malonyl-[acyl-carrier protein] <=> 3-Oxotetradecanoyl-[acp] + CO2 + Acyl-carrier protein (R04726, EC 2.3.1.179, 2.3.1.41). Catalysed by 3-oxoacyl-[acyl-carrier-protein] synthase I: LLO_0523; 3-oxoacyl-[acyl-carrier-protein] synthase II: fabF, fabF-2.
22) 3-Oxotetradecanoyl-[acp] => (3R)-3-Hydroxytetradecanoyl-[acyl-carrier protein]. (3R)-3-Hydroxytetradecanoyl-[acyl-carrier protein] + NADP+ <=> 3-Oxotetradecanoyl-[acp] + NADPH + H+ (R04566, EC 1.1.1.100). Catalysed by 3-oxoacyl-[acyl-carrier protein] reductase: fabG.
23) (3R)-3-Hydroxytetradecanoyl-[acyl-carrier protein] => trans-Tetradec-2-enoyl-[acp]. (3R)-3-Hydroxytetradecanoyl-[acyl-carrier protein] <=> trans-Tetradec-2-enoyl-[acp] + H2O (R04568, EC 4.2.1.59). Catalysed by 3-hydroxyacyl-[acyl-carrier-protein] dehydratase: fabZ.
24) trans-Tetradec-2-enoyl-[acp] => Tetradecanoyl-[acp]. Tetradecanoyl-[acp] + NAD+ <=> trans-Tetradec-2-enoyl-[acp] + NADH + H+ (R04966, EC 1.3.1.9). Catalysed by enoyl-[acyl-carrier protein] reductase I: fabI. Alternatively: Tetradecanoyl-[acp] + NADP+ <=> trans-Tetradec-2-enoyl-[acp] + NADPH + H+ (R04967, EC 1.3.1.10, 1.3.1.104). Catalysed by enoyl-[acyl-carrier protein] reductase I: fabI; enoyl-[acyl-carrier protein] reductase III: LLO_0519.
25) Tetradecanoyl-[acp] + Malonyl-[acyl-carrier protein] => 3-Oxohexadecanoyl-[acp]. Tetradecanoyl-[acp] + Malonyl-[acyl-carrier protein] <=> 3-Oxohexadecanoyl-[acp] + CO2 + Acyl-carrier protein (R04968, EC 2.3.1.179, 2.3.1.41). Catalysed by 3-oxoacyl-[acyl-carrier-protein] synthase I: LLO_0523; 3-oxoacyl-[acyl-carrier-protein] synthase II: fabF, fabF-2.
26) 3-Oxohexadecanoyl-[acp] => (3R)-3-Hydroxypalmitoyl-[acyl-carrier protein]. (3R)-3-Hydroxypalmitoyl-[acyl-carrier protein] + NADP+ <=> 3-Oxohexadecanoyl-[acp] + NADPH + H+ (R04543, EC 1.1.1.100). Catalysed by 3-oxoacyl-[acyl-carrier protein] reductase: fabG.
27) (3R)-3-Hydroxypalmitoyl-[acyl-carrier protein] => trans-Hexadec-2-enoyl-[acp]. (3R)-3-Hydroxypalmitoyl-[acyl-carrier protein] <=> trans-Hexadec-2-enoyl-[acp] + H2O (R04544, EC 4.2.1.59). Catalysed by 3-hydroxyacyl-[acyl-carrier-protein] dehydratase: fabZ.
28) trans-Hexadec-2-enoyl-[acp] => Hexadecanoyl-[acp]. Hexadecanoyl-[acp] + NAD+ <=> trans-Hexadec-2-enoyl-[acp] + NADH + H+ (R04969, EC 1.3.1.9). Catalysed by enoyl-[acyl-carrier protein] reductase I: fabI. Alternatively: Hexadecanoyl-[acp] + NADP+ <=> trans-Hexadec-2-enoyl-[acp] + NADPH + H+ (R04970, EC 1.3.1.10, 1.3.1.104). Catalysed by enoyl-[acyl-carrier protein] reductase I: fabI; enoyl-[acyl-carrier protein] reductase III: LLO_0519.

beta-Oxidation (module M00087, complete in this genome):
1) Palmitoyl-CoA => trans-Hexadec-2-enoyl-CoA. Palmitoyl-CoA + FAD <=> trans-Hexadec-2-enoyl-CoA + FADH2 (R01279, EC 1.3.99.-). Catalysed by acyl-CoA dehydrogenase: fadE (LLO_0463), fadE (LLO_2258).
2) trans-Hexadec-2-enoyl-CoA <=> (S)-3-Hydroxyhexadecanoyl-CoA. (S)-3-Hydroxyhexadecanoyl-CoA <=> trans-Hexadec-2-enoyl-CoA + H2O (R04738, EC 4.2.1.17). Catalysed by 3-hydroxyacyl-CoA dehydrogenase / enoyl-CoA hydratase / 3-hydroxybutyryl-CoA epimerase: yfcX (LLO_1816).
3) (S)-3-Hydroxyhexadecanoyl-CoA <=> 3-Oxopalmitoyl-CoA. (S)-3-Hydroxyhexadecanoyl-CoA + NAD+ <=> 3-Oxopalmitoyl-CoA + NADH + H+ (R04737, EC 1.1.1.35). Catalysed by 3-hydroxyacyl-CoA dehydrogenase / enoyl-CoA hydratase / 3-hydroxybutyryl-CoA epimerase: yfcX; 3-hydroxyacyl-CoA dehydrogenase: fadB (LLO_2331).
4) 3-Oxopalmitoyl-CoA <=> Tetradecanoyl-CoA + Acetyl-CoA. Tetradecanoyl-CoA + Acetyl-CoA <=> CoA + 3-Oxopalmitoyl-CoA (R03991, EC 2.3.1.16). Catalysed by acetyl-CoA acyltransferase: fadA (LLO_2330).
5) Tetradecanoyl-CoA => trans-Tetradec-2-enoyl-CoA. Tetradecanoyl-CoA + FAD <=> trans-Tetradec-2-enoyl-CoA + FADH2 (R03990, EC 1.3.99.-). Catalysed by acyl-CoA dehydrogenase: fadE.
6) trans-Tetradec-2-enoyl-CoA <=> (S)-3-Hydroxytetradecanoyl-CoA. (S)-3-Hydroxytetradecanoyl-CoA <=> trans-Tetradec-2-enoyl-CoA + H2O (R04740, EC 4.2.1.17). Catalysed by 3-hydroxyacyl-CoA dehydrogenase / enoyl-CoA hydratase / 3-hydroxybutyryl-CoA epimerase: yfcX.
7) (S)-3-Hydroxytetradecanoyl-CoA <=> 3-Oxotetradecanoyl-CoA. (S)-3-Hydroxytetradecanoyl-CoA + NAD+ <=> 3-Oxotetradecanoyl-CoA + NADH (R04739, EC 1.1.1.35). Catalysed by 3-hydroxyacyl-CoA dehydrogenase / enoyl-CoA hydratase / 3-hydroxybutyryl-CoA epimerase: yfcX; 3-hydroxyacyl-CoA dehydrogenase: fadB.
8) 3-Oxotetradecanoyl-CoA <=> Lauroyl-CoA + Acetyl-CoA. Lauroyl-CoA + Acetyl-CoA <=> CoA + 3-Oxotetradecanoyl-CoA (R03858, EC 2.3.1.16). Catalysed by acetyl-CoA acyltransferase: fadA.
9) Lauroyl-CoA => 2-trans-Dodecenoyl-CoA. Lauroyl-CoA + FAD <=> 2-trans-Dodecenoyl-CoA + FADH2 (R03857, EC 1.3.99.-). Catalysed by acyl-CoA dehydrogenase: fadE.
10) 2-trans-Dodecenoyl-CoA <=> (S)-3-Hydroxydodecanoyl-CoA. (S)-3-Hydroxydodecanoyl-CoA <=> 2-trans-Dodecenoyl-CoA + H2O (R04170, EC 4.2.1.17). Catalysed by 3-hydroxyacyl-CoA dehydrogenase / enoyl-CoA hydratase / 3-hydroxybutyryl-CoA epimerase: yfcX.
11) (S)-3-Hydroxydodecanoyl-CoA <=> 3-Oxododecanoyl-CoA. (S)-3-Hydroxydodecanoyl-CoA + NAD+ <=> 3-Oxododecanoyl-CoA + NADH + H+ (R04741, EC 1.1.1.35). Catalysed by 3-hydroxyacyl-CoA dehydrogenase / enoyl-CoA hydratase / 3-hydroxybutyryl-CoA epimerase: yfcX; 3-hydroxyacyl-CoA dehydrogenase: fadB.
12) 3-Oxododecanoyl-CoA <=> Decanoyl-CoA + Acetyl-CoA. Decanoyl-CoA + Acetyl-CoA <=> CoA + 3-Oxododecanoyl-CoA (R04742, EC 2.3.1.16). Catalysed by acetyl-CoA acyltransferase: fadA.
13) Decanoyl-CoA => trans-Dec-2-enoyl-CoA. Decanoyl-CoA + FAD <=> trans-Dec-2-enoyl-CoA + FADH2 (R04754, EC 1.3.99.-). Catalysed by acyl-CoA dehydrogenase: fadE.
14) trans-Dec-2-enoyl-CoA <=> (S)-Hydroxydecanoyl-CoA. (S)-Hydroxydecanoyl-CoA <=> trans-Dec-2-enoyl-CoA + H2O (R04744, EC 4.2.1.17). Catalysed by 3-hydroxyacyl-CoA dehydrogenase / enoyl-CoA hydratase / 3-hydroxybutyryl-CoA epimerase: yfcX.
15) (S)-Hydroxydecanoyl-CoA <=> 3-Oxodecanoyl-CoA. (S)-Hydroxydecanoyl-CoA + NAD+ <=> 3-Oxodecanoyl-CoA + NADH + H+ (R04743, EC 1.1.1.35). Catalysed by 3-hydroxyacyl-CoA dehydrogenase: fadB.
16) 3-Oxodecanoyl-CoA <=> Octanoyl-CoA + Acetyl-CoA. Octanoyl-CoA + Acetyl-CoA <=> CoA + 3-Oxodecanoyl-CoA (R03778, EC 2.3.1.16). Catalysed by acetyl-CoA acyltransferase: fadA.
17) Octanoyl-CoA => trans-Oct-2-enoyl-CoA. Octanoyl-CoA + FAD <=> trans-Oct-2-enoyl-CoA + FADH2 (R03777, EC 1.3.99.-). Catalysed by acyl-CoA dehydrogenase: fadE.
18) trans-Oct-2-enoyl-CoA <=> (S)-3-Hydroxyoctanoyl-CoA. (S)-3-Hydroxyoctanoyl-CoA <=> trans-Oct-2-enoyl-CoA + H2O (R04746, EC 4.2.1.17). Catalysed by 3-hydroxyacyl-CoA dehydrogenase / enoyl-CoA hydratase / 3-hydroxybutyryl-CoA epimerase: yfcX.
19) (S)-3-Hydroxyoctanoyl-CoA <=> 3-Oxooctanoyl-CoA. (S)-3-Hydroxyoctanoyl-CoA + NAD+ <=> 3-Oxooctanoyl-CoA + NADH + H+ (R04745, EC 1.1.1.35). Catalysed by 3-hydroxyacyl-CoA dehydrogenase / enoyl-CoA hydratase / 3-hydroxybutyryl-CoA epimerase: yfcX; 3-hydroxyacyl-CoA dehydrogenase: fadB.
20) 3-Oxooctanoyl-CoA <=> Hexanoyl-CoA + Acetyl-CoA. Hexanoyl-CoA + Acetyl-CoA <=> CoA + 3-Oxooctanoyl-CoA (R04747, EC 2.3.1.16). Catalysed by acetyl-CoA acyltransferase: fadA.
21) Hexanoyl-CoA => trans-Hex-2-enoyl-CoA. Hexanoyl-CoA + FAD <=> trans-Hex-2-enoyl-CoA + FADH2 (R04751, EC 1.3.99.-). Catalysed by acyl-CoA dehydrogenase: fadE.
22) trans-Hex-2-enoyl-CoA <=> (S)-Hydroxyhexanoyl-CoA. (S)-Hydroxyhexanoyl-CoA <=> trans-Hex-2-enoyl-CoA + H2O (R04749, EC 4.2.1.17). Catalysed by 3-hydroxyacyl-CoA dehydrogenase / enoyl-CoA hydratase / 3-hydroxybutyryl-CoA epimerase: yfcX.
23) (S)-Hydroxyhexanoyl-CoA <=> 3-Oxohexanoyl-CoA. (S)-Hydroxyhexanoyl-CoA + NAD+ <=> 3-Oxohexanoyl-CoA + NADH + H+ (R04748, EC 1.1.1.35). Catalysed by 3-hydroxyacyl-CoA dehydrogenase / enoyl-CoA hydratase / 3-hydroxybutyryl-CoA epimerase: yfcX; 3-hydroxyacyl-CoA dehydrogenase: fadB.
24) 3-Oxohexanoyl-CoA <=> Butanoyl-CoA + Acetyl-CoA. Acetyl-CoA + Butanoyl-CoA <=> CoA + 3-Oxohexanoyl-CoA (R01177, EC 2.3.1.16, 2.3.1.9). Catalysed by acetyl-CoA C-acetyltransferase: atoB (LLO_1078), yfcY (LLO_1817); acetyl-CoA acyltransferase: fadA.
25) Butanoyl-CoA <=> Crotonoyl-CoA. Butanoyl-CoA + FAD <=> FADH2 + Crotonoyl-CoA (R01175, EC 1.3.99.-). Catalysed by acyl-CoA dehydrogenase: fadE.
26) Crotonoyl-CoA <=> (S)-3-Hydroxybutanoyl-CoA. (S)-3-Hydroxybutanoyl-CoA <=> Crotonoyl-CoA + H2O (R03026, EC 4.2.1.17). Catalysed by 3-hydroxyacyl-CoA dehydrogenase / enoyl-CoA hydratase / 3-hydroxybutyryl-CoA epimerase: yfcX.
27) (S)-3-Hydroxybutanoyl-CoA <=> Acetoacetyl-CoA. (S)-3-Hydroxybutanoyl-CoA + NAD+ <=> Acetoacetyl-CoA + NADH + H+ (R01975, EC 1.1.1.35). Catalysed by 3-hydroxyacyl-CoA dehydrogenase / enoyl-CoA hydratase / 3-hydroxybutyryl-CoA epimerase: yfcX; 3-hydroxyacyl-CoA dehydrogenase: fadB.
28) Acetoacetyl-CoA <=> Acetyl-CoA. 2 Acetyl-CoA <=> CoA + Acetoacetyl-CoA (R00238, EC 2.3.1.16, 2.3.1.9). Catalysed by acetyl-CoA C-acetyltransferase: atoB, yfcY; acetyl-CoA acyltransferase: fadA.

Fatty acid biosynthesis, initiation (module M00082, complete in this genome):
1) Acetyl-CoA => Malonyl-CoA. ATP + Acetyl-CoA + HCO3- <=> ADP + Orthophosphate + Malonyl-CoA (R00742, EC 6.4.1.2). Catalysed by acetyl-CoA carboxylase, biotin carboxylase subunit: accC (LLO_2725); acetyl-CoA carboxylase carboxyl transferase subunit alpha: accA (LLO_2068); acetyl-CoA carboxylase carboxyl transferase subunit beta: accD (LLO_2342); acetyl-CoA carboxylase biotin carboxyl carrier protein: accB (LLO_2724).
2) Malonyl-CoA => Malonyl-[acyl-carrier protein]. Malonyl-CoA + Acyl-carrier protein <=> CoA + Malonyl-[acyl-carrier protein] (R01626, EC 2.3.1.39). Catalysed by [acyl-carrier-protein] S-malonyltransferase: fabD (LLO_1482).
3) From the substrate of step 1: Acetyl-CoA => Acetyl-[acyl-carrier protein]. Reaction R01624. No gene is listed for this step.
4) Acetyl-[acyl-carrier protein] + Malonyl-[acyl-carrier protein] => Acetoacetyl-[acp]. Reaction R04355 (LLO_0523, fabF, fabF-2), as in step 1 of module M00083.
- Alternative to steps 3-4: Acetyl-CoA + Malonyl-[acyl-carrier protein] => Acetoacetyl-[acp]. Acetyl-CoA + Malonyl-[acyl-carrier protein] <=> Acetoacetyl-[acp] + CoA + CO2 (R10707, EC 2.3.1.180). Catalysed by 3-oxoacyl-[acyl-carrier-protein] synthase III: LLO_0544, fabH (LLO_1481), LLO_2604, fabH (LLO_2609).

Further reactions:
- Hexadecanoic acid => Palmitoyl-CoA. ATP + Hexadecanoic acid + CoA <=> AMP + Palmitoyl-CoA + Diphosphate (R01280, EC 6.2.1.3). Catalysed by long-chain-fatty-acid---CoA ligase: lidS (LLO_1522), LLO_2606.
- Hexadecanoyl-[acp] => 3-Oxostearoyl-[acp]. Hexadecanoyl-[acp] + Malonyl-[acyl-carrier protein] <=> 3-Oxostearoyl-[acp] + Acyl-carrier protein + CO2 (R07762, EC 2.3.1.179, 2.3.1.41). Catalysed by 3-oxoacyl-[acyl-carrier-protein] synthase I: LLO_0523; 3-oxoacyl-[acyl-carrier-protein] synthase II: fabF, fabF-2.
- 3-Oxostearoyl-[acp] => (3R)-3-Hydroxyoctadecanoyl-[acyl-carrier protein]. 3-Oxostearoyl-[acp] + NADPH + H+ <=> (3R)-3-Hydroxyoctadecanoyl-[acyl-carrier protein] + NADP+ (R07763, EC 1.1.1.100). Catalysed by 3-oxoacyl-[acyl-carrier protein] reductase: fabG.
- (3R)-3-Hydroxyoctadecanoyl-[acyl-carrier protein] => (2E)-Octadecenoyl-[acp]. (3R)-3-Hydroxyoctadecanoyl-[acyl-carrier protein] <=> (2E)-Octadecenoyl-[acp] + H2O (R07764, EC 2.3.1.-, 4.2.1.-). Catalysed by 3-hydroxyacyl-[acyl-carrier-protein] dehydratase: fabZ.
- (2E)-Octadecenoyl-[acp] => Octadecanoyl-[acyl-carrier protein]. (2E)-Octadecenoyl-[acp] + NADH + H+ <=> Octadecanoyl-[acyl-carrier protein] + NAD+ (R07765, EC 1.3.1.9). Catalysed by enoyl-[acyl-carrier protein] reductase I: fabI.
- Links Stearoyl-CoA and Oleoyl-CoA. Stearoyl-CoA + 2 Ferrocytochrome b5 + Oxygen + 2 H+ <=> Oleoyl-CoA + 2 Ferricytochrome b5 + 2 H2O (R02222, EC 1.14.19.1). Catalysed by stearoyl-CoA desaturase (Delta-9 desaturase): LLO_0417, LLO_2117, LLO_2291.

Modules complete in this genome:
- beta-Oxidation, acyl-CoA synthesis (M00086)
- Fatty acid biosynthesis, initiation (M00082)
- Fatty acid biosynthesis, elongation (M00083)
- beta-Oxidation (M00087)
